Glycine, serine and threonine metabolism in Rhizobium leguminosarum bv. trifolii WSM1689
Subsystem of KBase model GCF_000517605.1, a genome-scale metabolic model of Rhizobium leguminosarum bv. trifolii WSM1689. It holds 28 reactions and 47 genes.
The model file names no subsystems; reactions are grouped by the subsystem or pathway that their identifiers have in BiGG, VMH, KEGG or MetaCyc, so a group may be only a fragment of its pathway.

- ATP + L-Aspartate <-> ADP + 4-Phospho-L-aspartate in the cytosol. ATP:L-aspartate 4-phosphotransferase (EC 2.7.2.4), encoded by RLEG3_RS19410.
- NADPH + H+ + 4-Phospho-L-aspartate -> NADP + Phosphate + L-Aspartate4-semialdehyde in the cytosol. L-Aspartate-4-semialdehyde:NADP+ oxidoreductase (phosphorylating) (EC 1.2.1.11), encoded by RLEG3_RS21320.
- NAD + L-Homoserine <-> NADH + H+ + L-Aspartate4-semialdehyde in the cytosol. L-Homoserine:NAD+ oxidoreductase (EC 1.1.1.3), encoded by RLEG3_RS08835.
- NADP + L-Homoserine <-> NADPH + H+ + L-Aspartate4-semialdehyde in the cytosol. L-Homoserine:NADP+ oxidoreductase (EC 1.1.1.3), encoded by RLEG3_RS08835.
- ATP + Glycerate <-> ADP + H+ + 3-Phosphoglycerate in the cytosol. ATP:(R)-glycerate 3-phosphotransferase (EC 2.7.1.31), encoded by RLEG3_RS08080.
- NAD + 3-Phosphoglycerate <-> NADH + H+ + 3-Phosphonooxypyruvate in the cytosol. 3-Phospho-D-glycerate:NAD+ 2-oxidoreductase (EC 1.1.1.95), encoded by RLEG3_RS26455 and RLEG3_RS25045 and RLEG3_RS31920 and RLEG3_RS30690 and RLEG3_RS24820 and RLEG3_RS17785 and RLEG3_RS31435 and RLEG3_RS21875 and RLEG3_RS30685 and RLEG3_RS18735 and RLEG3_RS22580.
- 2-Oxoglutarate + phosphoserine <-> L-Glutamate + 3-Phosphonooxypyruvate in the cytosol. 3-Phosphoserine:2-oxoglutarate aminotransferase (EC 2.6.1.52), encoded by RLEG3_RS17790.
- H2O + O2 + Sarcosine -> H2O2 + Glycine + Formaldehyde in the cytosol. Sarcosine:oxygen oxidoreductase (demethylating) (EC 1.5.3.1), encoded by RLEG3_RS18630 and RLEG3_RS27685 and RLEG3_RS27585 and RLEG3_RS18645 and RLEG3_RS27695.
- H2O + Glycine + 5-10-Methylenetetrahydrofolate <-> L-Serine + Tetrahydrofolate in the cytosol. 5,10-Methylenetetrahydrofolate:glycine hydroxymethyltransferase (EC 2.1.2.1), encoded by RLEG3_RS06575.
- L-Serine -> NH3 + Pyruvate in the cytosol. L-serine ammonia-lyase (EC 4.2.1.13, 4.3.1.17, 4.3.1.19), encoded by RLEG3_RS10585.
- L-Serine + Indoleglycerol phosphate -> H2O + L-Tryptophan + Glyceraldehyde3-phosphate in the cytosol. L-serine hydro-lyase [adding 1-C-(indol-3-yl)glycerol 3-phosphate; L-tryptophan and glyceraldehyde-3-phosphate-forming] (EC 4.2.1.20), encoded by RLEG3_RS21560 and RLEG3_RS21565.
- Tetrahydrofolate + S-Aminomethyldihydrolipoylprotein -> NH3 + 5-10-Methylenetetrahydrofolate + Dihydrolipolprotein in the cytosol. S-aminomethyldihydrolipoylprotein:(6S)-tetrahydrofolate aminomethyltransferase (ammonia-forming) (EC 2.1.2.10), encoded by RLEG3_RS10760 and RLEG3_RS10765.
- NAD + Dihydrolipolprotein <-> NADH + H+ + Lipoylprotein in the cytosol. dihydrolipoylprotein:NAD+ oxidoreductase (EC 1.8.1.4), encoded by (RLEG3_RS10770 and RLEG3_RS10765) or RLEG3_RS10765.
- Glycine + H+ + Lipoylprotein -> CO2 + S-Aminomethyldihydrolipoylprotein in the cytosol. glycine:lipoylprotein oxidoreductase (decarboxylating and acceptor-aminomethylating) (EC 1.4.4.2), encoded by RLEG3_RS10770.
- H2O + O2 + Glycine -> NH3 + H2O2 + Glyoxalate in the cytosol. glycine:oxygen oxidoreductase (deaminating) (EC 1.4.3.19, 1.4.3.2, 1.4.3.3), encoded by RLEG3_RS15740.
- Glycine + H+ + Succinyl-CoA -> CoA + CO2 + 5-Aminolevulinate in the cytosol. Succinyl-CoA:glycine C-succinyl-transferase(decarboxylating) (EC 2.3.1.37), encoded by RLEG3_RS19895.
- L-Threonine <-> Glycine + Acetaldehyde in the cytosol. L-threonine acetaldehyde-lyase (glycine-forming) (EC 4.1.2.5), encoded by RLEG3_RS18435.
- Acetyl-CoA + Glycine <-> CoA + L-2-Amino-acetoacetate in the cytosol. Acetyl-CoA:glycine C-acetyltransferase (EC 2.3.1.29), encoded by RLEG3_RS14810.
- NAD + L-Threonine <-> NADH + H+ + L-2-Amino-acetoacetate in the cytosol. L-Threonine:NAD+ oxidoreductase (EC 1.1.1.103), encoded by RLEG3_RS14805.
- NADP + Glycerate <-> NADPH + H+ + Hydroxypyruvate in the cytosol. D-Glycerate:NADP+ 2-oxidoreductase (EC 1.1.1.79, 1.1.1.81), encoded by RLEG3_RS22370 and RLEG3_RS32700.
- NAD + Glycerate <-> NADH + H+ + Hydroxypyruvate in the cytosol. D-Glycerate:NAD+ 2-oxidoreductase (EC 1.1.1.26, 1.1.1.29, 1.1.1.81), encoded by RLEG3_RS22370 and RLEG3_RS32700.
- ATP + L-Homoserine <-> ADP + H+ + O-Phospho-L-homoserine in the cytosol. ATP:L-homoserine O-phosphotransferase (EC 2.7.1.39), encoded by RLEG3_RS03445 and RLEG3_RS04325.
- H2O + O-Phospho-L-homoserine -> Phosphate + L-Threonine in the cytosol. O-phospho-L-homoserine phosphate-lyase (adding water;L-threonine-forming) (EC 4.2.3.1, 4.2.99.2), encoded by RLEG3_RS03580.
- L-Threonine -> NH3 + 2-Oxobutyrate in the cytosol. L-threonine ammonia-lyase (2-oxobutanoate-forming) (EC 4.3.1.19), encoded by RLEG3_RS25990 or RLEG3_RS07900.
- H2O + phosphoserine -> Phosphate + L-Serine in the cytosol. O-phospho-L-serine phosphohydrolase (EC 3.1.3.3), encoded by RLEG3_RS14000.
- NAD + Choline <-> NADH + H+ + Betaine aldehyde in the cytosol. choline dehydrogenase (EC 1.1.1.1), encoded by RLEG3_RS07650 and RLEG3_RS32180 and RLEG3_RS23650 and RLEG3_RS26880 and RLEG3_RS04795.
- H2O + NAD + Betaine aldehyde -> NADH + 2 H+ + BET in the cytosol. p-cumic alcohol:NAD+ oxidoreductase (EC 1.2.1.8), encoded by RLEG3_RS04800.
- H2O + NADP + Betaine aldehyde -> NADPH + 2 H+ + BET in the cytosol. p-Cumic alcohol:NADP+ oxidoreductase (EC 1.2.1.8), encoded by RLEG3_RS04800.

Genes: RLEG3_RS04800, RLEG3_RS10585, RLEG3_RS10770, RLEG3_RS10765, RLEG3_RS19410, RLEG3_RS08080, RLEG3_RS06575, RLEG3_RS15740, RLEG3_RS18630, RLEG3_RS27685, RLEG3_RS27585, RLEG3_RS18645, RLEG3_RS27695, RLEG3_RS08835, RLEG3_RS21320, RLEG3_RS25990, RLEG3_RS07900, RLEG3_RS22370, RLEG3_RS32700, RLEG3_RS03445, RLEG3_RS04325, RLEG3_RS14000, RLEG3_RS03580, RLEG3_RS19895, RLEG3_RS26455, RLEG3_RS25045, RLEG3_RS31920, RLEG3_RS30690, RLEG3_RS24820, RLEG3_RS17785, RLEG3_RS31435, RLEG3_RS21875, RLEG3_RS30685, RLEG3_RS18735, RLEG3_RS22580, RLEG3_RS10760, RLEG3_RS14805, RLEG3_RS18435, RLEG3_RS07650, RLEG3_RS32180, RLEG3_RS23650, RLEG3_RS26880, RLEG3_RS04795, RLEG3_RS21560, RLEG3_RS21565, RLEG3_RS14810, RLEG3_RS17790